Cardiolipin Biosynthesis CL(18:3(9Z,12Z,15Z)/22:1(13Z)/22:1(13Z)/22:1(13Z)) (SMP0099918, PW100941)

Organism: Drosophila melanogaster
Category: Metabolite Pathway / Metabolic

Summary
Cardiolipin (CL) is an important component of the inner mitochondrial membrane where it constitutes about 20% of the total lipid composition. It is essential for the optimal function of numerous enzymes that are involved in mitochondrial energy metabolism (Wikipedia). Cardiolipin biosynthesis occurs mainly in the mitochondria, but there also exists an alternative synthesis route for CDP-diacylglycerol that takes place in the endoplasmic reticulum. This second route may supplement this pathway. All membrane-localized enzymes are coloured dark green in the image. First, dihydroxyacetone phosphate (or glycerone phosphate) from glycolysis is used by the cytosolic enzyme glycerol-3-phosphate dehydrogenase [NAD(+)] to synthesize sn-glycerol 3-phosphate. Second, the mitochondrial outer membrane enzyme glycerol-3-phosphate acyltransferase esterifies an acyl-group to the sn-1 position of sn-glycerol 3-phosphate to form 1-acyl-sn-glycerol 3-phosphate (lysophosphatidic acid or LPA). Third, the enzyme 1-acyl-sn-glycerol-3-phosphate acyltransferase converts LPA into phosphatidic acid (PA or 1,2-diacyl-sn-glycerol 3-phosphate) by esterifying an acyl-group to the sn-2 position of the glycerol backbone. PA is then transferred to the inner mitochondrial membrane to continue cardiolipin synthesis. Fourth, magnesium-dependent phosphatidate cytidylyltransferase catalyzes the conversion of PA into CDP-diacylglycerol. Fifth, CDP-diacylglycerol--glycerol-3-phosphate 3-phosphatidyltransferase synthesizes phosphatidylglycerophosphate (PGP). Sixth, phosphatidylglycerophosphatase and protein-tyrosine phosphatase dephosphorylates PGP to form phosphatidylglycerol (PG). Last, cardiolipin synthase catalyzes the synthesis of cardiolipin by transferring a phosphatidyl group from a second CDP-diacylglycerol to PG. It requires a divalent metal cation cofactor.

Reactions and transport
1. NADH + Dihydroxyacetone phosphate + Hydrogen Ion => NAD + Glycerol 3-phosphate; catalysed by Glycerol-3-phosphate dehydrogenase [NAD(+)], cytoplasmic (Gpdh)
2. alpha-Linolenoyl-CoA + Glycerol 3-phosphate => Coenzyme A + LPA(18:3(9Z,12Z,15Z)/0:0); catalysed by BcDNA.GH07066 (mino)
3. LPA(18:3(9Z,12Z,15Z)/0:0) + Erucoyl-CoA => Coenzyme A + PA(18:3(9Z,12Z,15Z)/22:1(13Z)); catalysed by 1-acyl-sn-glycerol-3-phosphate acyltransferase (Agpat1)
4. Transport: PA(18:3(9Z,12Z,15Z)/22:1(13Z)) [Mitochondrial Outer Membrane] => PA(18:3(9Z,12Z,15Z)/22:1(13Z)) [Mitochondrial Inner Membrane]
5. Cytidine triphosphate + PA(18:3(9Z,12Z,15Z)/22:1(13Z)) => CDP-DG(18:3(9Z,12Z,15Z)/22:1(13Z)) + Pyrophosphate; catalysed by Phosphatidate cytidylyltransferase (CdsA-RA); EC 2.7.7.41
6. CDP-DG(18:3(9Z,12Z,15Z)/22:1(13Z)) + Glycerol 3-phosphate => Cytidine monophosphate + PGP(18:3(9Z,12Z,15Z)/22:1(13Z)); catalysed by CDP-diacylglycerol--glycerol-3-phosphate 3-phosphatidyltransferase (PL D); EC 2.7.8.5
7. Water + PGP(18:3(9Z,12Z,15Z)/22:1(13Z)) => PG(18:3(9Z,12Z,15Z)/22:1(13Z)) + Phosphate; catalysed by Phosphatidylglycerophosphatase and protein-tyrosine phosphatase 1 (PTPMT1)
8. PG(18:3(9Z,12Z,15Z)/22:1(13Z)) + CDP-DG(22:1(13Z)/22:1(13Z)) => Cytidine monophosphate + CL(18:3(9Z,12Z,15Z)/22:1(13Z)/22:1(13Z)/22:1(13Z)); catalysed by Probable cardiolipin synthase (CMP-forming) (CLS)

Linked pathways
Glycolysis via Dihydroxyacetone phosphate

Proteins
Phosphatidate cytidylyltransferase (CdsA-RA, B6IDT4); BcDNA.GH07066 (mino, Q9Y137); 1-acyl-sn-glycerol-3-phosphate acyltransferase (Agpat1, Q9VYJ4); Glycerol-3-phosphate dehydrogenase [NAD(+)], cytoplasmic (Gpdh, Q9VML0); CDP-diacylglycerol--glycerol-3-phosphate 3-phosphatidyltransferase (PL D, Q9VE36); Phosphatidylglycerophosphatase and protein-tyrosine phosphatase 1 (PTPMT1, Q9VCI6); Probable cardiolipin synthase (CMP-forming) (CLS, Q9VBN4)

Metabolites
CDP-DG(18:3(9Z,12Z,15Z)/22:1(13Z)); CDP-DG(22:1(13Z)/22:1(13Z)); CL(18:3(9Z,12Z,15Z)/22:1(13Z)/22:1(13Z)/22:1(13Z)); Coenzyme A; Cytidine monophosphate; Cytidine triphosphate; Dihydroxyacetone phosphate; Erucoyl-CoA; Glycerol 3-phosphate; Hydrogen Ion; LPA(18:3(9Z,12Z,15Z)/0:0); NAD; NADH; PA(18:3(9Z,12Z,15Z)/22:1(13Z)); PG(18:3(9Z,12Z,15Z)/22:1(13Z)); PGP(18:3(9Z,12Z,15Z)/22:1(13Z)); Phosphate; Pyrophosphate; Water; alpha-Linolenoyl-CoA

References
PMID 21676256, PMID 22409430, PMID 21985965, PMID 10731132, PMID 12537568, PMID 12537572